Cardiolipin Biosynthesis CL(i-13:0/i-22:0/i-15:0/i-22:0) (SMP0060357, PW061307)

Organism: Homo sapiens
Category: Disease

Summary:
Cardiolipin (CL) is an important component of the inner mitochondrial membrane where it constitutes about 20% of the total lipid composition. It is essential for the optimal function of numerous enzymes that are involved in mitochondrial energy metabolism. (Wikipedia) Cardiolipin biosynthesis occurs mainly in the mitochondria, but there also exists an alternative synthesis route for CDP-diacylglycerol that takes place in the endoplasmic reticulum. This second route may supplement this pathway. All membrane-localized enzymes are coloured dark green in the image. First, dihydroxyacetone phosphate (or glycerone phosphate) from glycolysis is used by the cytosolic enzyme glycerol-3-phosphate dehydrogenase [NAD(+)] to synthesize sn-glycerol 3-phosphate. Second, the mitochondrial outer membrane enzyme glycerol-3-phosphate acyltransferase esterifies an acyl-group to the sn-1 position of sn-glycerol 3-phosphate to form 1-acyl-sn-glycerol 3-phosphate (lysophosphatidic acid or LPA). Third, the enzyme 1-acyl-sn-glycerol-3-phosphate acyltransferase converts LPA into phosphatidic acid (PA or 1,2-diacyl-sn-glycerol 3-phosphate) by esterifying an acyl-group to the sn-2 position of the glycerol backbone. PA is then transferred to the inner mitochondrial membrane to continue cardiolipin synthesis. Fourth, magnesium-dependent phosphatidate cytidylyltransferase catalyzes the conversion of PA into CDP-diacylglycerol. Fifth, CDP-diacylglycerol--glycerol-3-phosphate 3-phosphatidyltransferase synthesizes phosphatidylglycerophosphate (PGP). Sixth, phosphatidylglycerophosphatase and protein-tyrosine phosphatase dephosphorylates PGP to form phosphatidylglycerol (PG). Last, cardiolipin synthase catalyzes the synthesis of cardiolipin by transferring a phosphatidyl group from a second CDP-diacylglycerol to PG. It requires a divalent metal cation cofactor. Newly synthesized cardiolipins undergo remodeling, a process carried out by the enzyme tafazzin. A mutated tafazzin gene disrupts this post-synthetic remodeling and causes Barth syndrome (BTHS), an X-linked human disease (PMID: 16973164). BTHS patients seem to lack acyl specificity and consequently, many potential cardiolipin species can exist (PMID: 16226238).

Reactions:
1. NADH + Dihydroxyacetone phosphate + Hydrogen Ion => NAD + Glycerol 3-phosphate; enzyme: Glycerol-3-phosphate dehydrogenase [NAD(+)], cytoplasmic (GPD1)
2. Isotridecanoyl-CoA + Glycerol 3-phosphate => Coenzyme A + LPA(i-13:0/0:0); enzyme: Glycerol-3-phosphate acyltransferase 1, mitochondrial (GPAM)
3. LPA(i-13:0/0:0) + Isodocosanoyl-CoA => Coenzyme A + PA(i-13:0/i-22:0); enzyme: 1-acyl-sn-glycerol-3-phosphate acyltransferase epsilon (AGPAT5)
4. Cytidine triphosphate + PA(i-13:0/i-22:0) => CDP-DG(i-13:0/i-22:0) + Pyrophosphate; enzyme: Phosphatidate cytidylyltransferase 2 (CDS2); EC 2.7.7.41
5. CDP-DG(i-13:0/i-22:0) + Glycerol 3-phosphate => Cytidine monophosphate + PGP(i-13:0/i-22:0); enzyme: CDP-diacylglycerol--glycerol-3-phosphate 3-phosphatidyltransferase, mitochondrial (PGS1); EC 2.7.8.5
6. Water + PGP(i-13:0/i-22:0) => PG(i-13:0/i-22:0) + Phosphate; enzyme: Phosphatidylglycerophosphatase and protein-tyrosine phosphatase 1 (PTPMT1)
7. CDP-DG(i-15:0/i-22:0) + PG(i-13:0/i-22:0) => Cytidine monophosphate + CL(i-13:0/i-22:0/i-15:0/i-22:0); enzyme: Cardiolipin synthase (CRLS1)

Linked pathways:
Glycolysis via Dihydroxyacetone phosphate

Proteins:
Phosphatidate cytidylyltransferase 2 (CDS2, O95674); Cardiolipin synthase (CRLS1, Q9UJA2); CDP-diacylglycerol--glycerol-3-phosphate 3-phosphatidyltransferase, mitochondrial (PGS1, Q32NB8); Glycerol-3-phosphate acyltransferase 1, mitochondrial (GPAM, Q9HCL2); Glycerol-3-phosphate dehydrogenase [NAD(+)], cytoplasmic (GPD1, P21695); Phosphatidylglycerophosphatase and protein-tyrosine phosphatase 1 (PTPMT1, Q8WUK0); 1-acyl-sn-glycerol-3-phosphate acyltransferase epsilon (AGPAT5, Q9NUQ2)

Metabolites:
CDP-DG(i-13:0/i-22:0); CDP-DG(i-15:0/i-22:0); CL(i-13:0/i-22:0/i-15:0/i-22:0); Coenzyme A; Cytidine monophosphate; Cytidine triphosphate; Dihydroxyacetone phosphate; Glycerol 3-phosphate; Hydrogen Ion; Isodocosanoyl-CoA; Isotridecanoyl-CoA; LPA(i-13:0/0:0); NAD; NADH; PA(i-13:0/i-22:0); PG(i-13:0/i-22:0); PGP(i-13:0/i-22:0); Phosphate; Pyrophosphate; Water

References:
PMID 16678169, PMID 21173190, PMID 22409430, PMID 18238778, PMID 16460752, PMID 24549054, PMID 7772607, PMID 14702039, PMID 17974005